# Biosynthesis of secondary metabolites - Streptomyces ferrugineus (part 2 of 3)
KEGG pathway sfeu01110
Organism: Streptomyces ferrugineus (Prokaryotes > Bacteria > Actinomycetota > Streptomyces)
Derived from the reference map by orthology, which does not show that the pathway is active here.
Only part of this genome's gene assignments is listed here.

Further reactions
Malonyl-CoA <=> 3,5,7,9,11,13,15-Heptaoxo-hexadecanoyl-[acp]. 8 Malonyl-CoA + Acyl-carrier protein <=> 3,5,7,9,11,13,15-Heptaoxo-hexadecanoyl-[acp] + 8 CO2 + 8 CoA (R09258, EC 2.3.1.-). Catalysed by minimal PKS ketosynthase (KS/KS alpha): IM697_37555; minimal PKS chain-length factor (CLF/KS beta): IM697_37550; minimal PKS acyl carrier protein: IM697_37545.
3,5,7,9,11,13,15-Heptaoxo-hexadecanoyl-[acp] <=> 7,9,12-Octaketide intermediate 1 (R09259). Catalysed by minimal PKS ketosynthase (KS/KS alpha): IM697_37555; minimal PKS chain-length factor (CLF/KS beta): IM697_37550; minimal PKS acyl carrier protein: IM697_37545.
7,9,12-Octaketide intermediate 1 <=> 7,9,12-Octaketide intermediate 2. 7,9,12-Octaketide intermediate 1 + NADPH + H+ <=> 7,9,12-Octaketide intermediate 2 + NADP+ (R09262, EC 1.1.1.-). Catalysed by ketoreductase: IM697_37750.
Malonamoyl-[acyl-carrier protein] + Malonyl-CoA <=> 18-Carbamoyl-3,5,7,9,11,13,15,17-octaoxooctadecanoyl-[acp]. Malonamoyl-[acyl-carrier protein] + 8 Malonyl-CoA <=> 18-Carbamoyl-3,5,7,9,11,13,15,17-octaoxooctadecanoyl-[acp] + 8 CO2 + 8 CoA (R11516, EC 2.3.1.260). Catalysed by minimal PKS ketosynthase (KS/KS alpha): IM697_37555; minimal PKS chain-length factor (CLF/KS beta): IM697_37550; minimal PKS acyl carrier protein: IM697_37545.
18-Carbamoyl-3,5,7,9,11,13,15,17-octaoxooctadecanoyl-[acp] <=> C-9 Reduced nonaketamide. 18-Carbamoyl-3,5,7,9,11,13,15,17-octaoxooctadecanoyl-[acp] + NADPH + H+ <=> C-9 Reduced nonaketamide + NADP+ (R06642, EC 1.1.1.-). Catalysed by ketoreductase: IM697_37750.
Malonyl-CoA <=> 3,5,7,9,11,13,15,17,19-Nonaoxo-eicosanoyl-[acp]. 10 Malonyl-CoA + Acyl-carrier protein <=> 3,5,7,9,11,13,15,17,19-Nonaoxo-eicosanoyl-[acp] + 10 CO2 + 10 CoA (R06643, EC 2.3.1.235, 2.3.1.-). Catalysed by minimal PKS ketosynthase (KS/KS alpha): IM697_37555; minimal PKS chain-length factor (CLF/KS beta): IM697_37550; minimal PKS acyl carrier protein: IM697_37545.
7,9,12-Decaketide intermediate 1 <=> 7,9,12-Decaketide intermediate 2. 7,9,12-Decaketide intermediate 1 + NADPH + H+ <=> 7,9,12-Decaketide intermediate 2 + NADP+ (R09263, EC 1.1.1.-). Catalysed by ketoreductase: IM697_37750.
3-Oxo-OPC8-CoA <=> OPC6-CoA. OPC6-CoA + Acetyl-CoA <=> CoA + 3-Oxo-OPC8-CoA (R07891, EC 2.3.1.16). Catalysed by acetyl-CoA acyltransferase: IM697_09950, IM697_11825, IM697_16170, IM697_23430, IM697_33105.
3-Oxo-OPC6-CoA <=> OPC4-CoA. OPC4-CoA + Acetyl-CoA <=> CoA + 3-Oxo-OPC6-CoA (R07895, EC 2.3.1.16). Catalysed by acetyl-CoA acyltransferase: IM697_09950, IM697_11825, IM697_16170, IM697_23430, IM697_33105.
3-Oxo-OPC4-CoA <=> (+)-7-Isojasmonic acid CoA. (+)-7-Isojasmonic acid CoA + Acetyl-CoA <=> CoA + 3-Oxo-OPC4-CoA (R07899, EC 2.3.1.16). Catalysed by acetyl-CoA acyltransferase: IM697_09950, IM697_11825, IM697_16170, IM697_23430, IM697_33105.
Geranylgeranyl diphosphate <=> Prephytoene diphosphate. 2 Geranylgeranyl diphosphate <=> Diphosphate + Prephytoene diphosphate (R02065, EC 2.5.1.32). Catalysed by 15-cis-phytoene synthase: hpnD (IM697_28475).
Prephytoene diphosphate <=> 15-cis-Phytoene. Prephytoene diphosphate <=> Diphosphate + 15-cis-Phytoene (R04218, EC 2.5.1.32). Catalysed by 15-cis-phytoene synthase: hpnD.
Acetyl-CoA <=> Acetoacetyl-CoA. 2 Acetyl-CoA <=> CoA + Acetoacetyl-CoA (R00238, EC 2.3.1.16, 2.3.1.9). Catalysed by acetyl-CoA C-acetyltransferase: IM697_05560, IM697_09950, IM697_11825, IM697_26045, IM697_28630, IM697_36385, IM697_41370; acetyl-CoA acyltransferase: IM697_09950, IM697_11825, IM697_16170, IM697_23430, IM697_33105.
trans-Anhydromevalonate 5-phosphate <=> Isopentenyl phosphate. trans-Anhydromevalonate 5-phosphate <=> Isopentenyl phosphate + CO2 (R12895, EC 4.1.1.126). Catalysed by flavin prenyltransferase: IM697_41425.
Chorismate <=> 2-Amino-2-deoxyisochorismate. 2-Amino-2-deoxyisochorismate + L-Glutamate <=> Chorismate + L-Glutamine (R08956, EC 2.6.1.86). Catalysed by 2-amino-4-deoxychorismate synthase: IM697_11280.
(1R,6R)-6-Hydroxy-2-succinylcyclohexa-2,4-diene-1-carboxylate <=> 2-Succinylbenzoate. 2-Succinylbenzoate + H2O <=> (1R,6R)-6-Hydroxy-2-succinylcyclohexa-2,4-diene-1-carboxylate (R04031, EC 4.2.1.113). Catalysed by o-succinylbenzoate synthase: menC (IM697_06405).
2-Phosphoglycolate <=> Glycolate. 2-Phosphoglycolate + H2O <=> Glycolate + Orthophosphate (R01334, EC 3.1.3.18). Catalysed by phosphoglycolate phosphatase: IM697_03045, IM697_03675.
Glycolate + Oxygen <=> Glyoxylate + Hydrogen peroxide (R00475, EC 1.1.3.15). Catalysed by glycolate dehydrogenase FAD-linked subunit: IM697_06460.
Hydrogen peroxide <=> Oxygen. 2 Hydrogen peroxide <=> Oxygen + 2 H2O (R00009, EC 1.11.1.6). Catalysed by catalase: IM697_30010, IM697_31670.
Glycine <=> L-Serine. 5,10-Methylenetetrahydrofolate + Glycine + H2O <=> Tetrahydrofolate + L-Serine (R00945, EC 2.1.2.1). Catalysed by glycine hydroxymethyltransferase: IM697_16430, IM697_30430, IM697_35950, IM697_36550, IM697_39730, IM697_42490.
Glycine <=> Ammonia. Glycine + Tetrahydrofolate + NAD+ <=> 5,10-Methylenetetrahydrofolate + Ammonia + CO2 + NADH + H+ (R01221, EC 1.4.1.27). Catalysed by glycine cleavage system P protein (glycine dehydrogenase): gcvP (IM697_15905); dihydrolipoyl dehydrogenase: lpdA (IM697_10955), lpdA (IM697_18820); glycine cleavage system T protein (aminomethyltransferase): gcvT (IM697_35940); glycine cleavage system H protein: gcvH (IM697_16425), gcvH (IM697_35945).
L-Proline <=> L-Prolyl-[pcp]. L-Proline + Peptidyl-carrier protein + ATP <=> L-Prolyl-[pcp] + AMP + Diphosphate (R06746, EC 6.2.1.53). Catalysed by L-proline---[L-prolyl-carrier protein] ligase: IM697_30930; peptidyl carrier protein: IM697_30940.
L-Prolyl-[pcp] <=> Pyrrole-2-carbonyl-[pcp]. L-Prolyl-[pcp] + 2 Electron-transferring flavoprotein <=> Pyrrole-2-carbonyl-[pcp] + 2 Reduced electron-transferring flavoprotein (R06747, EC 1.3.8.14). Catalysed by L-prolyl-PCP dehydrogenase: IM697_30995.
Dodecanoyl-[acyl-carrier protein] <=> Dodecanoic acid. Dodecanoyl-[acyl-carrier protein] + H2O <=> Acyl-carrier protein + Dodecanoic acid (R04014, EC 3.1.2.14, 3.1.2.21). Catalysed by thioesterase: IM697_30920.
Demethylmenaquinol <=> Menaquinol. Demethylmenaquinol + S-Adenosyl-L-methionine <=> Menaquinol + S-Adenosyl-L-homocysteine (R09736, EC 2.1.1.163). Catalysed by demethylmenaquinone methyltransferase / 2-methoxy-6-polyprenyl-1,4-benzoquinol methylase: IM697_41260.
4-Hydroxybenzoate + all-trans-Polyprenyl diphosphate <=> 4-Hydroxy-3-polyprenylbenzoate. all-trans-Polyprenyl diphosphate + 4-Hydroxybenzoate <=> 4-Hydroxy-3-polyprenylbenzoate + Diphosphate (R05000, EC 2.5.1.39). Catalysed by 4-hydroxybenzoate polyprenyltransferase: IM697_41440.
4-Hydroxy-3-polyprenylbenzoate <=> 2-Polyprenylphenol. 2-Polyprenylphenol + CO2 <=> 4-Hydroxy-3-polyprenylbenzoate (R04985, EC 4.1.1.98). Catalysed by 4-hydroxy-3-polyprenylbenzoate decarboxylase: IM697_41445; flavin prenyltransferase: IM697_41425.
2-Methoxy-6-all-trans-polyprenyl-1,4-benzoquinol <=> 5-Methoxy-2-methyl-3-(all-trans-polyprenyl)benzene-1,4-diol. S-Adenosyl-L-methionine + 2-Methoxy-6-all-trans-polyprenyl-1,4-benzoquinol <=> S-Adenosyl-L-homocysteine + 5-Methoxy-2-methyl-3-(all-trans-polyprenyl)benzene-1,4-diol (R09737, EC 2.1.1.201). Catalysed by demethylmenaquinone methyltransferase / 2-methoxy-6-polyprenyl-1,4-benzoquinol methylase: IM697_41260.
3,4-Dihydroxy-L-phenylalanine <=> 4,5-seco-Dopa. 3,4-Dihydroxy-L-phenylalanine + Oxygen <=> 4,5-seco-Dopa (R08836, EC 1.13.11.-). Catalysed by 4,5-DOPA dioxygenase extradiol: IM697_04875.
D-Fructose 6-phosphate <=> D-Mannose 6-phosphate. D-Mannose 6-phosphate <=> D-Fructose 6-phosphate (R00772, EC 5.3.1.8). Catalysed by mannose-6-phosphate isomerase: manA (IM697_05910).
D-Mannose 6-phosphate <=> D-Mannose 1-phosphate (R01818, EC 5.4.2.8). Catalysed by phosphomannomutase: IM697_05895, IM697_39225; mannose-1-phosphate guanylyltransferase / phosphomannomutase: IM697_15855.
D-Mannose 1-phosphate <=> GDP-mannose. GTP + D-Mannose 1-phosphate <=> Diphosphate + GDP-mannose (R00885, EC 2.7.7.13). Catalysed by mannose-1-phosphate guanylyltransferase: IM697_05840; mannose-1-phosphate guanylyltransferase / phosphomannomutase: IM697_15855.
GDP-mannose <=> GDP-L-galactose (R00889, EC 5.1.3.18). Catalysed by GDP-D-mannose 3', 5'-epimerase: IM697_40745.
L-Galactose <=> L-Galactono-1,4-lactone. L-Galactose + NAD+ <=> L-Galactono-1,4-lactone + NADH + H+ (R07675, EC 1.1.1.122). Catalysed by D-threo-aldose 1-dehydrogenase: IM697_27210.
Isopenicillin N <=> Penicillin N (R04147, EC 5.1.1.17). Catalysed by isopenicillin-N epimerase: IM697_21765.
Tetracycline <=> Chlortetracycline. Tetracycline + FADH2 + Cl- + Oxygen + H+ <=> Chlortetracycline + FAD + 2 H2O (R11478, EC 1.14.19.49). Catalysed by tetracycline 7-halogenase / FADH2 O2-dependent halogenase: IM697_16645.
Pentalenene <=> Pentalen-13-al. Pentalenene + 4 Reduced ferredoxin + 4 H+ + 2 Oxygen <=> Pentalen-13-al + 4 Oxidized ferredoxin + 3 H2O (R09814, EC 1.14.15.32). Catalysed by pentalenene oxygenase: IM697_14465.
Anthranilate <=> Anthraniloyl-CoA. ATP + Anthranilate + CoA <=> AMP + Diphosphate + Anthraniloyl-CoA (R00982, EC 6.2.1.32). Catalysed by 2-aminobenzoate-CoA ligase: IM697_33320.
Indoleglycerol phosphate <=> Indole. Indoleglycerol phosphate <=> Indole + D-Glyceraldehyde 3-phosphate (R02340, EC 4.2.1.20). Catalysed by tryptophan synthase alpha chain: IM697_11720; tryptophan synthase beta chain: trpB.
L-Methionine <=> S-Adenosyl-L-methionine. Orthophosphate + Diphosphate + S-Adenosyl-L-methionine <=> ATP + L-Methionine + H2O (R00177, EC 2.5.1.6). Catalysed by S-adenosylmethionine synthetase: IM697_15290.
L-4-Hydroxyphenylglycine + L-Arginine + L-Serine <=> Nocardicin G. 5 ATP + 3 L-4-Hydroxyphenylglycine + L-Arginine + L-Serine + H2O <=> 5 AMP + 5 Diphosphate + Nocardicin G + L-4-Hydroxyphenylglycyl-L-arginine (R10880). Catalysed by MbtH protein: IM697_29550, IM697_36905, IM697_42685.
O-Phospho-L-serine <=> N-[(2S)-2-Amino-2-carboxyethyl]-L-glutamate. O-Phospho-L-serine + L-Glutamate <=> N-[(2S)-2-Amino-2-carboxyethyl]-L-glutamate + Orthophosphate (R11705, EC 2.5.1.140). Catalysed by N-(2-amino-2-carboxyethyl)-L-glutamate synthase: sbnA (IM697_42615).
dTDP-3,4-dioxo-2,6-dideoxy-D-glucose <=> dTDP-3-amino-2,3,6-trideoxy-4-keto-D-glucose. dTDP-3,4-dioxo-2,6-dideoxy-D-glucose + L-Glutamate <=> dTDP-3-amino-2,3,6-trideoxy-4-keto-D-glucose + 2-Oxoglutarate (R06631, EC 2.6.1.-). Catalysed by dTDP-3-amino-2,3,6-trideoxy-4-keto-D-glucose/dTDP-3-amino-3,4,6-trideoxy-alpha-D-glucose/dTDP-2,6-dideoxy-D-kanosamine transaminase: IM697_37655.
L-Aspartate <=> (2S)-2-Nitrobutanedioate. L-Aspartate + 3 NADPH + 3 H+ + 3 Oxygen <=> (2S)-2-Nitrobutanedioate + 3 NADP+ + 4 H2O (R12907, EC 1.14.13.248). Catalysed by L-aspartate N-monooxygenase (nitrosuccinate-forming): IM697_09865, IM697_30750.
(2S)-2-Nitrobutanedioate <=> Nitrite. (2S)-2-Nitrobutanedioate <=> Fumarate + Nitrite (R12947, EC 4.3.99.5). Catalysed by nitrosuccinate lyase: IM697_30745.
Monodechloroaminopyrrolnitrin <=> Aminopyrrolnitrin. Monodechloroaminopyrrolnitrin + FADH2 + Cl- + Oxygen + H+ <=> Aminopyrrolnitrin + FAD + 2 H2O (R11106, EC 1.14.19.-). Catalysed by tetracycline 7-halogenase / FADH2 O2-dependent halogenase: IM697_16645.
Fe-coproporphyrin III <=> Heme. Fe-coproporphyrin III + 2 S-Adenosyl-L-methionine <=> Heme + 2 CO2 + 2 5'-Deoxyadenosine + 2 L-Methionine (R12002, EC 1.3.98.6). Catalysed by AdoMet-dependent heme synthase: IM697_28250.
Fe-coproporphyrin III <=> Heme. Fe-coproporphyrin III + 2 Hydrogen peroxide <=> Heme + 2 CO2 + 4 H2O (R11522, EC 1.3.98.5). Catalysed by hydrogen peroxide-dependent heme synthase: IM697_33020.
L-Arogenate <=> L-Phenylalanine. L-Arogenate <=> L-Phenylalanine + H2O + CO2 (R00691, EC 4.2.1.51). Catalysed by prephenate dehydratase: pheA.
3-Dehydroshikimate <=> 3,4-Dihydroxybenzoate. 3-Dehydroshikimate <=> 3,4-Dihydroxybenzoate + H2O (R01627, EC 4.2.1.118). Catalysed by 3-dehydroshikimate dehydratase: IM697_29350.
L-Lysine <=> Cadaverine. L-Lysine <=> Cadaverine + CO2 (R00462, EC 4.1.1.18). Catalysed by lysine decarboxylase: desA (IM697_07210).
Cadaverine => N-Hydroxycadaverine. Cadaverine + FADH2 + Oxygen <=> N-Hydroxycadaverine + FAD + H2O (R13598, EC 1.14.13.-). Catalysed by putrescine/cadaverine/1,3-diaminopropane N-hydroxylase: IM697_07205, IM697_11900.
trans,trans-Farnesyl diphosphate <=> di-trans,poly-cis-Undecaprenyl diphosphate. trans,trans-Farnesyl diphosphate + 8 Isopentenyl diphosphate <=> di-trans,poly-cis-Undecaprenyl diphosphate + 8 Diphosphate (R06447, EC 2.5.1.31). Catalysed by undecaprenyl diphosphate synthase: IM697_08810.
trans,trans-Farnesyl diphosphate <=> (1E,4S,5E,7R)-Germacra-1(10),5-dien-11-ol. trans,trans-Farnesyl diphosphate + H2O <=> (1E,4S,5E,7R)-Germacra-1(10),5-dien-11-ol + Diphosphate (R07647, EC 4.2.3.22). Catalysed by germacradienol/geosmin synthase: IM697_32630.
(1E,4S,5E,7R)-Germacra-1(10),5-dien-11-ol <=> Geosmin. (1E,4S,5E,7R)-Germacra-1(10),5-dien-11-ol + H2O <=> Geosmin + Acetone (R09487, EC 4.1.99.16). Catalysed by germacradienol/geosmin synthase: IM697_32630.
trans,trans-Farnesyl diphosphate <=> (+)-epi-Isozizaene. trans,trans-Farnesyl diphosphate <=> (+)-epi-Isozizaene + Diphosphate (R07830, EC 4.2.3.37). Catalysed by epi-isozizaene synthase: IM697_37490.
Links (+)-epi-Isozizaene and (5S)-Albaflavenol. (+)-epi-Isozizaene + 2 Reduced [2Fe-2S] ferredoxin + 2 H+ + Oxygen <=> (5S)-Albaflavenol + 2 Oxidized [2Fe-2S] ferredoxin + H2O (R08851, EC 1.14.15.39). Catalysed by epi-isozizaene 5-monooxygenase / beta-farnesene synthase: IM697_37485.
Links (5S)-Albaflavenol and Albaflavenone. (5S)-Albaflavenol + 2 Reduced [2Fe-2S] ferredoxin + 2 H+ + Oxygen <=> Albaflavenone + 2 Oxidized [2Fe-2S] ferredoxin + 2 H2O (R08852, EC 1.14.15.39). Catalysed by epi-isozizaene 5-monooxygenase / beta-farnesene synthase: IM697_37485.
Links (+)-epi-Isozizaene and (5R)-Albaflavenol. (+)-epi-Isozizaene + 2 Reduced [2Fe-2S] ferredoxin + 2 H+ + Oxygen <=> (5R)-Albaflavenol + 2 Oxidized [2Fe-2S] ferredoxin + H2O (R08853, EC 1.14.15.39). Catalysed by epi-isozizaene 5-monooxygenase / beta-farnesene synthase: IM697_37485.
Links (5R)-Albaflavenol and Albaflavenone. (5R)-Albaflavenol + 2 Reduced [2Fe-2S] ferredoxin + 2 H+ + Oxygen <=> Albaflavenone + 2 Oxidized [2Fe-2S] ferredoxin + 2 H2O (R08854, EC 1.14.15.39). Catalysed by epi-isozizaene 5-monooxygenase / beta-farnesene synthase: IM697_37485.
trans,trans-Farnesyl diphosphate <=> beta-Farnesene. trans,trans-Farnesyl diphosphate <=> beta-Farnesene + Diphosphate (R08695, EC 4.2.3.47). Catalysed by epi-isozizaene 5-monooxygenase / beta-farnesene synthase: IM697_37485.
Acyl-carrier protein + Malonyl-CoA <=> Malonyl-[acyl-carrier protein]. Malonyl-CoA + Acyl-carrier protein <=> CoA + Malonyl-[acyl-carrier protein] (R01626, EC 2.3.1.39). Catalysed by [acyl-carrier-protein] S-malonyltransferase: IM697_09635, IM697_32870.
Ultra-long-chain mono-unsaturated trans-2-enoyl-[acyl-carrier protein] <=> Ultra-long-chain mono-unsaturated acyl-[acyl-carrier protein]. Ultra-long-chain mono-unsaturated acyl-[acyl-carrier protein] + NAD+ <=> Ultra-long-chain mono-unsaturated trans-2-enoyl-[acyl-carrier protein] + NADH + H+ (R13269, EC 1.3.1.118). Catalysed by meromycolic acid enoyl-[acyl-carrier protein] reductase: fabI (IM697_13265).
Ultra-long-chain di-unsaturated trans-2-enoyl-[acyl-carrier protein] <=> Ultra-long-chain di-unsaturated acyl-[acyl-carrier protein]. Ultra-long-chain di-unsaturated acyl-[acyl-carrier protein] + NAD+ <=> Ultra-long-chain di-unsaturated trans-2-enoyl-[acyl-carrier protein] + NADH + H+ (R13273, EC 1.3.1.118). Catalysed by meromycolic acid enoyl-[acyl-carrier protein] reductase: fabI.
Propanoyl-CoA + Malonyl-CoA <=> 3,5,7,9,11,13,15,17,19-Nonaoxo-henicosanoyl-[acp]. Propanoyl-CoA + 9 Malonyl-CoA + Acyl-carrier protein <=> 3,5,7,9,11,13,15,17,19-Nonaoxo-henicosanoyl-[acp] + 9 CO2 + 9 CoA (R06644, EC 2.3.1.-). Catalysed by minimal PKS ketosynthase (KS/KS alpha): IM697_37555; minimal PKS chain-length factor (CLF/KS beta): IM697_37550; minimal PKS acyl carrier protein: IM697_37545.
7,9,12-Decaketide intermediate 4 <=> 7,9,12-Decaketide intermediate 5. 7,9,12-Decaketide intermediate 4 + NADPH + H+ <=> 7,9,12-Decaketide intermediate 5 + NADP+ (R09264, EC 1.1.1.-). Catalysed by ketoreductase: IM697_37750.
Acetyl-CoA <=> Malonyl-CoA. ATP + Acetyl-CoA + HCO3- <=> ADP + Orthophosphate + Malonyl-CoA (R00742, EC 6.4.1.2). Catalysed by acetyl-CoA/propionyl-CoA/long-chain acyl-CoA carboxylase, biotin carboxylase, biotin carboxyl carrier protein: IM697_39190.
Acetaldehyde <=> Acetate. Acetaldehyde + NAD+ + H2O <=> Acetate + NADH + H+ (R00710, EC 1.2.1.3). Catalysed by aldehyde dehydrogenase (NAD+): IM697_10010, IM697_13930, IM697_30590, IM697_39240, IM697_42275.
Acetate <=> Acetyl-CoA. ATP + Acetate + CoA <=> AMP + Diphosphate + Acetyl-CoA (R00235, EC 6.2.1.1). Catalysed by acetyl-CoA synthetase: IM697_31700, acs (IM697_42815).
Propanoyl-CoA + Acetyl-CoA <=> 2-Methylacetoacetyl-CoA. Propanoyl-CoA + Acetyl-CoA <=> CoA + 2-Methylacetoacetyl-CoA (R00927, EC 2.3.1.16). Catalysed by acetyl-CoA acyltransferase: IM697_09950, IM697_11825, IM697_16170, IM697_23430, IM697_33105.
cis-beta-D-Glucosyl-2-hydroxycinnamate <=> cis-2-Hydroxycinnamate. cis-beta-D-Glucosyl-2-hydroxycinnamate + H2O <=> cis-2-Hydroxycinnamate + D-Glucose (R04998, EC 3.2.1.21). Catalysed by beta-glucosidase: IM697_09600, IM697_22295, IM697_23145, IM697_32890, IM697_34890; beta-glucosidase: IM697_07115, IM697_08605.
Acetaldehyde <=> Acetate. Acetaldehyde + NADP+ + H2O <=> Acetate + NADPH + H+ (R00711, EC 1.2.1.-). Catalysed by aldehyde dehydrogenase: IM697_17215, IM697_28100.
Malonyl-CoA <=> Dodecanoyl-[acyl-carrier protein]. Malonyl-CoA + Acetyl-CoA <=> Dodecanoyl-[acyl-carrier protein] (R11671). Catalysed by 3-oxoacyl-[acyl-carrier protein] reductase: IM697_07645, IM697_11815, IM697_13140, fabG (IM697_13260), fabG (IM697_16085), IM697_16525, IM697_23350, fabG (IM697_30735), IM697_31515, IM697_34350, IM697_41375; [acyl-carrier-protein] S-malonyltransferase: IM697_09635, IM697_32870; dodecanoy-ACP synthase: IM697_30950; dodecanoy-ACP synthase: IM697_30960; acyl carrier protein: IM697_30945, IM697_30955.
L-Aspartate <=> Oxaloacetate. L-Aspartate + 2-Oxoglutarate <=> Oxaloacetate + L-Glutamate (R00355, EC 2.6.1.1). Catalysed by aspartate aminotransferase: IM697_40855.
Phosphoenolpyruvate + Glycerone <=> Pyruvate + Glycerone phosphate (R01012, EC 2.7.1.121). Catalysed by phosphoenolpyruvate---glycerone phosphotransferase subunit DhaK: dhaK (IM697_26560).
Glycerone phosphate <=> sn-Glycerol 1-phosphate. sn-Glycerol 1-phosphate + NAD+ <=> Glycerone phosphate + NADH + H+ (R05679, EC 1.1.1.261). Catalysed by glycerol-1-phosphate dehydrogenase [NAD(P)+]: IM697_28505.
Glycerone phosphate <=> sn-Glycerol 1-phosphate. sn-Glycerol 1-phosphate + NADP+ <=> Glycerone phosphate + NADPH + H+ (R05680, EC 1.1.1.261). Catalysed by glycerol-1-phosphate dehydrogenase [NAD(P)+]: IM697_28505.
Pyruvate <=> Phosphoenolpyruvate. ATP + Pyruvate <=> ADP + Phosphoenolpyruvate (R00200, EC 2.7.1.40). Catalysed by pyruvate kinase: pyk (IM697_11925), pyk (IM697_36205).
Pyruvate <=> Acetyl-CoA. Pyruvate + CoA + NAD+ <=> Acetyl-CoA + CO2 + NADH + H+ (R00209, EC 1.2.1.104). Catalysed by pyruvate dehydrogenase E1 component: aceE (IM697_09695), aceE (IM697_10940); dihydrolipoyl dehydrogenase: lpdA; pyruvate dehydrogenase E2 component (dihydrolipoyllysine-residue acetyltransferase): sucB (IM697_10950).
Pyruvate <=> Acetyl-CoA. 2 Reduced ferredoxin + Acetyl-CoA + CO2 + 2 H+ <=> 2 Oxidized ferredoxin + Pyruvate + CoA (R01196, EC 1.2.7.1, 1.2.7.11). Catalysed by pyruvate ferredoxin oxidoreductase alpha subunit: porA (IM697_26475); pyruvate ferredoxin oxidoreductase beta subunit: IM697_26480; pyruvate ferredoxin oxidoreductase gamma subunit: IM697_26470; 2-oxoglutarate/2-oxoacid ferredoxin oxidoreductase subunit alpha: IM697_41040; 2-oxoglutarate/2-oxoacid ferredoxin oxidoreductase subunit beta: IM697_41045.
Oxaloacetate <=> Phosphoenolpyruvate. GTP + Oxaloacetate <=> GDP + Phosphoenolpyruvate + CO2 (R00431, EC 4.1.1.32). Catalysed by phosphoenolpyruvate carboxykinase (GTP): IM697_38960.
Oxaloacetate <=> Phosphoenolpyruvate. ITP + Oxaloacetate <=> IDP + Phosphoenolpyruvate + CO2 (R00726, EC 4.1.1.32). Catalysed by phosphoenolpyruvate carboxykinase (GTP): IM697_38960.
4-Coumarate <=> 4-Hydroxystyrene. 4-Coumarate <=> 4-Hydroxystyrene + CO2 (R02952, EC 4.1.1.102). Catalysed by flavin prenyltransferase: IM697_41425.
Sinapyl alcohol <=> Syringyl lignin (R03919, EC 1.11.1.21). Catalysed by catalase-peroxidase: katG (IM697_19630).
Dopamine <=> 3,4-Dihydroxyphenylacetaldehyde. Dopamine + H2O + Oxygen <=> 3,4-Dihydroxyphenylacetaldehyde + Ammonia + Hydrogen peroxide (R04300, EC 1.4.3.21, 1.4.3.4). Catalysed by monoamine oxidase: IM697_04345, IM697_22465, IM697_43905; primary-amine oxidase: IM697_32555.
(S)-4-Hydroxymandelate <=> 4-Hydroxyphenylglyoxylate. (S)-4-Hydroxymandelate + Oxygen <=> 4-Hydroxyphenylglyoxylate + Hydrogen peroxide (R06633, EC 1.1.3.46). Catalysed by 4-hydroxymandelate oxidase: IM697_27410.
L-Tyrosine <=> 3,4-Dihydroxy-L-phenylalanine. L-Tyrosine + Oxygen <=> 3,4-Dihydroxy-L-phenylalanine + H2O (R00731, EC 1.14.18.1). Catalysed by tyrosinase: IM697_07615, IM697_25760.
L-Tyrosine <=> 3-(4-Hydroxyphenyl)pyruvate. L-Tyrosine + 2-Oxoglutarate <=> 3-(4-Hydroxyphenyl)pyruvate + L-Glutamate (R00734, EC 2.6.1.1, 2.6.1.9). Catalysed by aspartate aminotransferase: IM697_40855; histidinol-phosphate aminotransferase: hisC, IM697_11635, IM697_12995.
Tyramine <=> Dopamine. Tyramine + Oxygen + NADH + H+ <=> Dopamine + NAD+ + H2O (R02383, EC 1.14.18.1). Catalysed by tyrosinase: IM697_07615, IM697_25760.
Coniferyl alcohol <=> Guaiacyl lignin (R02596, EC 1.11.1.21). Catalysed by catalase-peroxidase: katG.
4-Coumaryl alcohol <=> p-Hydroxyphenyl lignin (R04007, EC 1.11.1.21). Catalysed by catalase-peroxidase: katG.
Isopentenyl diphosphate + Geranyl diphosphate <=> 2-cis,6-trans-Farnesyl diphosphate. Geranyl diphosphate + Isopentenyl diphosphate <=> 2-cis,6-trans-Farnesyl diphosphate + Diphosphate (R08528, EC 2.5.1.68). Catalysed by short-chain Z-isoprenyl diphosphate synthase: IM697_38665.
Dimethylallyl diphosphate <=> tRNA containing 6-isopentenyladenosine. Dimethylallyl diphosphate + tRNA adenine <=> Diphosphate + tRNA containing 6-isopentenyladenosine (R01122, EC 2.5.1.75). Catalysed by tRNA dimethylallyltransferase: miaA (IM697_34180).
Dimethylallyl diphosphate <=> 1-Hydroxy-2-methyl-2-butenyl 4-diphosphate. Dimethylallyl diphosphate + 2 Oxidized ferredoxin + H2O <=> 1-Hydroxy-2-methyl-2-butenyl 4-diphosphate + 2 Reduced ferredoxin + 2 H+ (R08210, EC 1.17.7.4). Catalysed by 4-hydroxy-3-methylbut-2-en-1-yl diphosphate reductase: IM697_38545.
Chorismate <=> 3-[(1-Carboxyvinyl)oxy]benzoate. Chorismate <=> 3-[(1-Carboxyvinyl)oxy]benzoate + H2O (R10666, EC 4.2.1.151). Catalysed by chorismate dehydratase: IM697_41305.
3-[(1-Carboxyvinyl)oxy]benzoate <=> 6-Amino-6-deoxyfutalosine. S-Adenosyl-L-methionine + 3-[(1-Carboxyvinyl)oxy]benzoate + H2O <=> 6-Amino-6-deoxyfutalosine + L-Methionine + HCO3- (R10667, EC 2.5.1.120). Catalysed by aminodeoxyfutalosine synthase: mqnE (IM697_41415).
Dehypoxanthine futalosine <=> Cyclic dehypoxanthine futalosine. Dehypoxanthine futalosine + S-Adenosyl-L-methionine <=> Cyclic dehypoxanthine futalosine + 5'-Deoxyadenosine + L-Methionine (R08588, EC 1.21.98.1). Catalysed by cyclic dehypoxanthinyl futalosine synthase: mqnC (IM697_41290).
Cyclic dehypoxanthine futalosine <=> 1,4-Dihydroxy-6-naphthoate. Cyclic dehypoxanthine futalosine <=> 1,4-Dihydroxy-6-naphthoate + Glycerone (R08589, EC 4.1.99.29). Catalysed by 5,8-dihydroxy-2-naphthoate synthase: IM697_03690.
Menaquinone <=> Menaquinol. Menaquinone + H+ + NADH <=> Menaquinol + NAD+ (R02964, EC 1.6.5.2). Catalysed by NAD(P)H dehydrogenase (quinone): IM697_21455; NAD(P)H dehydrogenase (quinone): IM697_03120, IM697_41060.
6-Amino-6-deoxyfutalosine <=> Futalosine. 6-Amino-6-deoxyfutalosine + H2O <=> Futalosine + Ammonia (R10695, EC 3.5.4.40). Catalysed by aminodeoxyfutalosine deaminase: IM697_34970.
Futalosine <=> Dehypoxanthine futalosine. Futalosine + H2O <=> Dehypoxanthine futalosine + Hypoxanthine (R08587, EC 3.2.2.26). Catalysed by futalosine hydrolase: IM697_03695.
2,3-Dihydroxybenzoate <=> Enterochelin. 6 ATP + 3 2,3-Dihydroxybenzoate + 3 L-Serine <=> Enterochelin + 6 AMP + 6 Diphosphate (R07644, EC 6.3.2.14). Catalysed by enterobactin synthetase component D / holo-[acyl-carrier protein] synthase: IM697_29160; 2,3-dihydroxybenzoate---[aryl-carrier protein] ligase: IM697_24260.
Isochorismate <=> Salicylate. Isochorismate <=> Salicylate + Pyruvate (R06602, EC 4.2.99.21). Catalysed by salicylate synthetase: IM697_24255.
Phylloquinol <=> Phylloquinone. Phylloquinone + NADH + H+ <=> Phylloquinol + NAD+ (R03816, EC 1.6.5.2). Catalysed by NAD(P)H dehydrogenase (quinone): IM697_21455; NAD(P)H dehydrogenase (quinone): IM697_03120, IM697_41060.
L-Valine <=> 3-Methyl-2-oxobutanoic acid. L-Valine + Pyruvate <=> 3-Methyl-2-oxobutanoic acid + L-Alanine (R01215, EC 2.6.1.66). Catalysed by alanine-synthesizing transaminase: IM697_31585, IM697_38930.
L-Valine <=> 3-Methyl-2-oxobutanoic acid. L-Valine + H2O + NAD+ <=> 3-Methyl-2-oxobutanoic acid + Ammonia + NADH + H+ (R01434, EC 1.4.1.23). Catalysed by valine dehydrogenase (NAD+): IM697_02330.
2-Oxoglutarate <=> Succinyl-CoA. 2 Reduced ferredoxin + Succinyl-CoA + CO2 + 2 H+ <=> 2 Oxidized ferredoxin + 2-Oxoglutarate + CoA (R01197, EC 1.2.7.11, 1.2.7.3). Catalysed by 2-oxoglutarate/2-oxoacid ferredoxin oxidoreductase subunit alpha: IM697_41040; 2-oxoglutarate/2-oxoacid ferredoxin oxidoreductase subunit beta: IM697_41045.
2-Oxoglutarate <=> Succinyl-CoA. 2-Oxoglutarate + CoA + NAD+ <=> Succinyl-CoA + CO2 + NADH + H+ (R08549, EC 1.2.1.105). Catalysed by dihydrolipoyl dehydrogenase: lpdA; multifunctional 2-oxoglutarate metabolism enzyme: IM697_37090.
L-Glutamate <=> 2-Oxoglutarate. 2 L-Glutamate + NADP+ <=> L-Glutamine + 2-Oxoglutarate + NADPH + H+ (R00114, EC 1.4.1.13). Catalysed by glutamate synthase (NADPH) large chain: gltB (IM697_11775); glutamate synthase (NADPH) small chain: IM697_11780, IM697_12175.
L-Glutamate <=> L-Glutamyl 5-phosphate. ATP + L-Glutamate <=> ADP + L-Glutamyl 5-phosphate (R00239, EC 2.7.2.11). Catalysed by glutamate 5-kinase: IM697_08260.
L-Glutamate <=> N-Acetyl-L-glutamate. Acetyl-CoA + L-Glutamate <=> CoA + N-Acetyl-L-glutamate (R00259, EC 2.3.1.1). Catalysed by amino-acid N-acetyltransferase: IM697_42040; glutamate N-acetyltransferase / amino-acid N-acetyltransferase: argJ (IM697_14680); N-acetylglutamate synthase: IM697_38195.
N-Acetyl-L-glutamate <=> N-Acetyl-L-glutamate 5-phosphate. ATP + N-Acetyl-L-glutamate <=> ADP + N-Acetyl-L-glutamate 5-phosphate (R02649, EC 2.7.2.8). Catalysed by acetylglutamate kinase: argB (IM697_14685), argB (IM697_29535).
L-Glutamate + L-Aspartate 4-semialdehyde <=> 2-Oxoglutarate + L-2,4-Diaminobutanoate (R06977, EC 2.6.1.76). Catalysed by diaminobutyrate-2-oxoglutarate transaminase: ectB (IM697_12930), IM697_23330, IM697_34130, IM697_42640.
Links L-2,4-Diaminobutanoate and 1,3-Diaminopropane. L-2,4-Diaminobutanoate <=> 1,3-Diaminopropane + CO2 (R07650, EC 4.1.1.86). Catalysed by L-2,4-diaminobutyrate decarboxylase: IM697_11895.
Uroporphyrinogen I <=> Coproporphyrinogen I. Uroporphyrinogen I <=> Coproporphyrinogen I + 4 CO2 (R04972, EC 4.1.1.37). Catalysed by uroporphyrinogen decarboxylase: hemE.
Coproporphyrinogen III <=> Coproporphyrin III. Coproporphyrinogen III + 3 Oxygen <=> Coproporphyrin III + 3 Hydrogen peroxide (R04178, EC 1.3.3.15). Catalysed by protoporphyrinogen/coproporphyrinogen III oxidase: hemG.
Protoporphyrin <=> Magnesium protoporphyrin. ATP + Protoporphyrin + Magnesium cation + H2O <=> ADP + Orthophosphate + Magnesium protoporphyrin + 2 H+ (R03877, EC 6.6.1.1). Catalysed by magnesium chelatase subunit D: IM697_13040.
Heme <=> Heme O. Heme + H2O + trans,trans-Farnesyl diphosphate <=> Heme O + Diphosphate (R07411, EC 2.5.1.141). Catalysed by heme o synthase: IM697_12470.
Heme O <=> Heme A. Heme O + H2O + 2 Acceptor <=> Heme A + 2 Reduced acceptor (R07412, EC 1.17.99.9). Catalysed by heme a synthase: IM697_12490.
Heme <=> Biliverdin. Heme + 6 Reduced ferredoxin + 3 Oxygen + 6 H+ <=> Biliverdin + Fe2+ + CO + 6 Oxidized ferredoxin + 3 H2O (R11579, EC 1.14.15.20). Catalysed by heme oxygenase (biliverdin-producing, ferredoxin): IM697_09010, IM697_10475.
3-Phospho-D-glycerate <=> 3-Phospho-D-glyceroyl phosphate. ATP + 3-Phospho-D-glycerate <=> ADP + 3-Phospho-D-glyceroyl phosphate (R01512, EC 2.7.2.3). Catalysed by phosphoglycerate kinase: IM697_12375.
3-Phospho-D-glycerate <=> 3-Phosphonooxypyruvate. 3-Phospho-D-glycerate + NAD+ <=> 3-Phosphonooxypyruvate + NADH + H+ (R01513, EC 1.1.1.95). Catalysed by D-3-phosphoglycerate dehydrogenase / 2-oxoglutarate reductase: IM697_07940, IM697_35700.
L-Serine <=> Pyruvate. L-Serine <=> Pyruvate + Ammonia (R00220, EC 4.3.1.17, 4.3.1.19). Catalysed by L-serine dehydratase: IM697_16435, IM697_35955; threonine dehydratase: IM697_19500, IM697_22215, IM697_25710, IM697_39045.
L-Serine <=> O-Phospho-L-serine. O-Phospho-L-serine + H2O <=> L-Serine + Orthophosphate (R00582, EC 3.1.3.3). Catalysed by phosphoserine phosphatase: IM697_01320, serB (IM697_13295).
O-Phospho-L-serine <=> 3-Phosphonooxypyruvate. O-Phospho-L-serine + 2-Oxoglutarate <=> 3-Phosphonooxypyruvate + L-Glutamate (R04173, EC 2.6.1.52). Catalysed by phosphoserine aminotransferase: serC (IM697_03905).
L-Serine <=> L-Cysteine. L-Serine + Hydrogen sulfide <=> L-Cysteine + H2O (R00891, EC 4.2.1.22). Catalysed by cystathionine beta-synthase: IM697_05565.
L-Serine <=> L-Cystathionine. L-Serine + L-Homocysteine <=> L-Cystathionine + H2O (R01290, EC 4.2.1.22). Catalysed by cystathionine beta-synthase: IM697_05565.
L-Cystathionine <=> L-Cysteine. L-Cystathionine + H2O <=> L-Cysteine + Ammonia + 2-Oxobutanoate (R01001, EC 4.4.1.1). Catalysed by cystathionine gamma-lyase: IM697_01340.
L-Cystathionine <=> L-Homocysteine. L-Cystathionine + H2O <=> L-Homocysteine + Ammonia + Pyruvate (R01286, EC 4.4.1.13). Catalysed by cysteine-S-conjugate beta-lyase: IM697_20975, IM697_23520.
L-Homocysteine <=> L-Methionine. 5-Methyltetrahydrofolate + L-Homocysteine <=> Tetrahydrofolate + L-Methionine (R00946, EC 2.1.1.13). Catalysed by 5-methyltetrahydrofolate--homocysteine methyltransferase: metH (IM697_14280).
2-(2'-Methylthio)ethylmalic acid <=> 3-(2'-Methylthio)ethylmalic acid (R08620, EC 4.2.1.170). Catalysed by 3-isopropylmalate/(R)-2-methylmalate dehydratase large subunit: leuC.
2-Oxo-5-methylthiopentanoic acid <=> Homomethionine. 2-Oxo-5-methylthiopentanoic acid + L-Amino acid <=> Homomethionine + 2-Oxo acid (R08622, EC 2.6.1.-). Catalysed by branched-chain amino acid aminotransferase: IM697_14915, IM697_35625, IM697_42415.
L-Homocysteine <=> L-Methionine. 5-Methyltetrahydropteroyltri-L-glutamate + L-Homocysteine <=> Tetrahydropteroyltri-L-glutamate + L-Methionine (R04405, EC 2.1.1.14). Catalysed by 5-methyltetrahydropteroyltriglutamate--homocysteine methyltransferase: metE (IM697_31075).
L-Homocysteine <=> L-Methionine. S-Methyl-L-methionine + L-Homocysteine <=> 2 L-Methionine (R11063, EC 2.1.1.10). Catalysed by homocysteine S-methyltransferase: mmuM (IM697_32275).
D-Glycerate <=> 2-Phospho-D-glycerate. D-Glycerate + ATP <=> 2-Phospho-D-glycerate + ADP (R08572, EC 2.7.1.165). Catalysed by glycerate 2-kinase: IM697_11140, IM697_30350.
2-Phospho-D-glycerate <=> Phosphoenolpyruvate. 2-Phospho-D-glycerate <=> Phosphoenolpyruvate + H2O (R00658, EC 4.2.1.11). Catalysed by enolase 1/2/3: eno (IM697_05490).
2-Phospho-D-glycerate <=> 3-Phospho-D-glycerate (R01518, EC 5.4.2.11). Catalysed by 2,3-bisphosphoglycerate-dependent phosphoglycerate mutase: IM697_03210.
Ammonia <=> Carbamoyl phosphate. ATP + Ammonia + HCO3- <=> ADP + Carbamoyl phosphate + H2O (R00150, EC 2.7.2.2). Catalysed by carbamate kinase: IM697_26375.
Ammonia <=> L-Glutamine. L-Glutamine + H2O <=> L-Glutamate + Ammonia (R00256, EC 3.5.1.2, 6.3.5.5). Catalysed by glutaminase: IM697_26700; carbamoyl-phosphate synthase large subunit: carB; carbamoyl-phosphate synthase small subunit: carA; phosphoribosylformylglycinamidine synthase subunit PurQ / glutaminase: purQ (IM697_02290).
Acarbose <=> Acarbose 7IV-phosphate. ATP + Acarbose <=> ADP + Acarbose 7IV-phosphate (R11184, EC 2.7.1.187). Catalysed by acarbose 7IV-phosphotransferase: IM697_28610.
L-Proline <=> (S)-1-Pyrroline-5-carboxylate. L-Proline + NAD+ <=> (S)-1-Pyrroline-5-carboxylate + NADH + H+ (R01248, EC 1.5.1.2). Catalysed by pyrroline-5-carboxylate reductase: proC (IM697_41865).
